Path2Models BMID000000140787: genome-scale metabolic model of Dyadobacter fermentans (strain ATCC 700827 / DSM 18053 / NS114)
Generated automatically from KEGG and MetaCyc with the SuBliMinaL Toolbox for the Path2Models project (PMID 24180668). The file also holds 1896 placeholder transport steps without genes, one for each metabolite, which are not listed.

The model has 1905 reactions, 3729 metabolites and 1661 genes. Metabolites by compartment: intracellular 1848, extracellular 1848, biomass 33.
The model assigns no subsystems; reactions are grouped by the KEGG pathway of their KEGG reaction, so a group may be only a fragment of its pathway. Arrows are two-way because the pipeline did not curate directions.

Subsystems (reactions, genes):
- Reactions with no subsystem: 710, 651
- Purine metabolism: 82, 103
- Pyrimidine metabolism: 69, 76
- Arginine and proline metabolism: 49, 66
- Fatty acid biosynthesis: 45, 28
- Porphyrin and chlorophyll metabolism: 45, 54
- Amino sugar and nucleotide sugar metabolism: 44, 69
- Glycolysis / Gluconeogenesis: 37, 61
- Pyruvate metabolism: 36, 48
- Pentose phosphate pathway: 33, 65
- Starch and sucrose metabolism: 33, 43
- Cysteine and methionine metabolism: 33, 35
- Glycine, serine and threonine metabolism: 31, 56
- Phenylalanine, tyrosine and tryptophan biosynthesis: 31, 38
- Glyoxylate and dicarboxylate metabolism: 30, 48
- Alanine, aspartate and glutamate metabolism: 30, 55
- Methane metabolism: 28, 54
- Galactose metabolism: 28, 25
- Carbon fixation pathways in prokaryotes: 28, 49
- Aminoacyl-tRNA biosynthesis: 27, 51
- Folate biosynthesis: 27, 23
- One carbon pool by folate: 26, 23
- Citrate cycle (TCA cycle): 25, 28
- Valine, leucine and isoleucine biosynthesis: 25, 24
- Tyrosine metabolism: 24, 17
- Glutathione metabolism: 22, 24
- Carbon fixation in photosynthetic organisms: 21, 47
- Pentose and glucuronate interconversions: 21, 37
- Glycerophospholipid metabolism: 21, 28
- Pantothenate and CoA biosynthesis: 20, 33
- Phenylalanine metabolism: 20, 32
- Fatty acid degradation: 19, 18
- Butanoate metabolism: 19, 23
- Valine, leucine and isoleucine degradation: 18, 19
- Ubiquinone and other terpenoid-quinone biosynthesis: 18, 18
- Carotenoid biosynthesis: 18, 4
- Fructose and mannose metabolism: 17, 24
- Inositol phosphate metabolism: 17, 21
- Propanoate metabolism: 17, 17
- Terpenoid backbone biosynthesis: 17, 22
- Lysine biosynthesis: 17, 27
- Lipopolysaccharide biosynthesis: 17, 25
- Nicotinate and nicotinamide metabolism: 16, 28
- Tryptophan metabolism: 15, 20
- Nitrogen metabolism: 15, 33
- Vitamin B6 metabolism: 15, 14
- Fatty acid elongation: 14, 7
- Peptidoglycan biosynthesis: 14, 20
- Histidine metabolism: 13, 23
- Thiamine metabolism: 13, 20
- Riboflavin metabolism: 13, 14
- Ascorbate and aldarate metabolism: 12, 17
- Lysine degradation: 11, 17
- Sulfur metabolism: 11, 18
- Selenocompound metabolism: 11, 18
- Biotin metabolism: 11, 17
- Biosynthesis of unsaturated fatty acids: 10, 23
- Cyanoamino acid metabolism: 10, 10
- Glycerolipid metabolism: 9, 15
- Streptomycin biosynthesis: 9, 21
- alpha-Linolenic acid metabolism: 9, 8
- beta-Alanine metabolism: 8, 10
- Benzoate degradation: 7, 13
- Sphingolipid metabolism: 7, 7
- D-Glutamine and D-glutamate metabolism: 6, 23
- C5-Branched dibasic acid metabolism: 6, 11
- Chlorocyclohexane and chlorobenzene degradation: 6, 2
- Steroid degradation: 6, 1
- Taurine and hypotaurine metabolism: 5, 13
- Isoquinoline alkaloid biosynthesis: 5, 7
- Phosphonate and phosphinate metabolism: 5, 7
- Phenylpropanoid biosynthesis: 5, 2
- Aminobenzoate degradation: 5, 4
- Polyketide sugar unit biosynthesis: 4, 13
- Arachidonic acid metabolism: 4, 6
- Chloroalkane and chloroalkene degradation: 4, 4
- Lipoic acid metabolism: 4, 2
- Glucosinolate biosynthesis: 3, 3
- Geraniol degradation: 3, 2
- Betalain biosynthesis: 3, 2
- Tropane, piperidine and pyridine alkaloid biosynthesis: 3, 3
- Caprolactam degradation: 3, 10
- D-Arginine and D-ornithine metabolism: 3, 1
- D-Alanine metabolism: 3, 9
- Butirosin and neomycin biosynthesis: 3, 5
- Toluene degradation: 3, 3
- Ether lipid metabolism: 3, 3
- Glycosaminoglycan degradation: 3, 3
- Xylene degradation: 3, 6
- Synthesis and degradation of ketone bodies: 2, 2
- Penicillin and cephalosporin biosynthesis: 2, 3
- Styrene degradation: 2, 6
- Novobiocin biosynthesis: 2, 5
- Fluorobenzoate degradation: 2, 1
- Glycosphingolipid biosynthesis - ganglio series: 2, 2
- Monoterpenoid biosynthesis: 2, 0
- Steroid biosynthesis: 2, 1
- Sesquiterpenoid and triterpenoid biosynthesis: 2, 1
- Dioxin degradation: 2, 6
- Biosynthesis of siderophore group nonribosomal peptides: 1, 1
- Benzoxazinoid biosynthesis: 1, 3
- Biosynthesis of vancomycin group antibiotics: 1, 3
- Tetracycline biosynthesis: 1, 4
- Aflatoxin biosynthesis: 1, 4
- Linoleic acid metabolism: 1, 4
- Zeatin biosynthesis: 1, 2
- N-Glycan biosynthesis: 1, 1
- Biosynthesis of ansamycins: 1, 6
- Limonene and pinene degradation: 1, 2
- Ethylbenzene degradation: 1, 1
- Biosynthesis of type II polyketide products: 1, 2
- Retinol metabolism: 1, 4

Biomass reaction BIOMASS_REACTION: glycine + L-tyrosine zwitterion + L-aspartate(1-) + L-lysinium(1+) + L-threonine zwitterion + L-isoleucine zwitterion + L-leucine zwitterion + L-valine zwitterion + L-argininium(1+) + L-asparagine zwitterion + glutamate(1-) + L-glutamine zwitterion + L-proline + L-histidine zwitterion + L-alanine zwitterion + L-serine + L-cysteine zwitterion + L-methionine zwitterion + L-phenylalanine + L-tryptophan zwitterion + AMP + GMP(3-) + CMP + UMP(2-) + dAMP + dGMP(2-) + dCMP(2-) + dTMP + glycogen + ATP => ADP + phosphate + biomass